CH8-bin.7 (IdunBurgos/Enrichment_cultures_GEM_analysis): Glycine, serine and threonine metabolism
Organism: an organism or community that the file does not name
4 reactions and 1 gene.
The model file names no subsystems; reactions are grouped by the subsystem or pathway that their identifiers have in BiGG, VMH, KEGG or MetaCyc, so a group may be only a fragment of its pathway.

1. ALAS
   Glycine + H+ + Succinyl-CoA ⇌ 5-Amino-4-oxopentanoate + CO2 + CoA  (cytosol)

2. BEF
   Betaine aldehyde + FAD + H2O → FADH2 + Glycine betaine + H+  (cytosol)

3. SERDA
   L-Serine → 2-aminoprop-2-enoate + H2O + H+  (cytosol)
   Genes: gene954

4. APDH
   2-aminoprop-2-enoate + H2O + H+ → Ammonium + Pyruvate  (cytosol)